Fatty acid oxidation in an organism that the file does not name (part 3 of 9)
Subsystem of ecMouseGEM_batch (ecModels, model), a genome-scale metabolic model of an organism that the file does not name. It holds 1507 reactions and 71 genes.

reaction | equation | compartment | EC | gene rule | PMID
Carnitine Transferase (reversible) (No1) | (2E)-octadecenoyl-CoA [mitochondria] + L-carnitine [mitochondria] + 2.8461e-06 prot_P52825 [cytosol] → (9E)-octadecenoylcarnitine [mitochondria] + CoA [mitochondria] | several | - | Cpt2 | -
Carnitine Transferase (No1) | (9E)-octadecenoylcarnitine [mitochondria] + CoA [mitochondria] + 2.8461e-06 prot_P52825 [cytosol] → (2E)-octadecenoyl-CoA [mitochondria] + L-carnitine [mitochondria] | several | - | Cpt2 | -
Beta Oxidation Fatty Acid (arm) | (2E)-octadecenoyl-CoA + 5 CoA + 4 FAD + 5 H2O + 5 NAD+ → pmet_MA-R00778 | mitochondria | - | Acadm or Acads | -
Beta Oxidation Fatty Acid (No1) | 7.7809e-06 prot_P45952 [cytosol] + pmet_MA-R00778 [mitochondria] → 5 acetyl-CoA [mitochondria] + 4 FADH2 [mitochondria] + 5 H+ [mitochondria] + 5 NADH [mitochondria] + octanoyl-CoA [mitochondria] | several | - | Acadm | -
Beta Oxidation Fatty Acid (No2) | 6.825e-06 prot_Q07417 [cytosol] + pmet_MA-R00778 [mitochondria] → 5 acetyl-CoA [mitochondria] + 4 FADH2 [mitochondria] + 5 H+ [mitochondria] + 5 NADH [mitochondria] + octanoyl-CoA [mitochondria] | several | - | Acads | -
Carnitine Transferase (reversible) (No1) | L-carnitine [mitochondria] + hexacosanoyl-CoA [mitochondria] + 2.8461e-06 prot_P52825 [cytosol] → CoA [mitochondria] + hexacosanoylcarnitine [mitochondria] | several | - | Cpt2 | -
Transport into the Mitochondria (Carnitine) (reversible) | hexacosanoylcarnitine [mitochondria] → hexacosanoylcarnitine [cytosol] | several | - | Slc25a20 | -
Transport into the Mitochondria (Carnitine) | hexacosanoylcarnitine [cytosol] → hexacosanoylcarnitine [mitochondria] | several | - | Slc25a20 | -
Carnitine Transferase (No1) | CoA [mitochondria] + hexacosanoylcarnitine [mitochondria] + 2.8461e-06 prot_P52825 [cytosol] → L-carnitine [mitochondria] + hexacosanoyl-CoA [mitochondria] | several | - | Cpt2 | -
Transport into the Mitochondria (Carnitine) (reversible) (No1) | L-carnitine [mitochondria] + tetracosanoyl-CoA [mitochondria] + 2.8461e-06 prot_P52825 [cytosol] → CoA [mitochondria] + tetracosanoylcarnitine [mitochondria] | several | - | Cpt2 | -
Transport into the Mitochondria (Carnitine) (reversible) | tetracosanoylcarnitine [mitochondria] → tetracosanoylcarnitine [cytosol] | several | - | Slc25a20 | -
Transport into the Mitochondria (Carnitine) | tetracosanoylcarnitine [cytosol] → tetracosanoylcarnitine [mitochondria] | several | - | Slc25a20 | -
Transport into the Mitochondria (Carnitine) (No1) | CoA [mitochondria] + tetracosanoylcarnitine [mitochondria] + 2.8461e-06 prot_P52825 [cytosol] → L-carnitine [mitochondria] + tetracosanoyl-CoA [mitochondria] | several | - | Cpt2 | -
Carnitine Transferase (reversible) (No1) | L-carnitine [mitochondria] + linolenoyl-CoA [mitochondria] + 2.8461e-06 prot_P52825 [cytosol] → CoA [mitochondria] + Alpha-Linolenyl Carnitine [mitochondria] | several | - | Cpt2 | -
Carnitine Transferase (No1) | CoA [mitochondria] + Alpha-Linolenyl Carnitine [mitochondria] + 2.8461e-06 prot_P52825 [cytosol] → L-carnitine [mitochondria] + linolenoyl-CoA [mitochondria] | several | - | Cpt2 | -
Carnitine Transferase (reversible) (No1) | L-carnitine [mitochondria] + (15Z)-tetracosenoyl-CoA [mitochondria] + 2.8461e-06 prot_P52825 [cytosol] → CoA [mitochondria] + (15Z)-tetracosenoylcarnitine [mitochondria] | several | - | Cpt2 | -
Transport into the Mitochondria (Carnitine) (reversible) | (15Z)-tetracosenoylcarnitine [mitochondria] → (15Z)-tetracosenoylcarnitine [cytosol] | several | 1.14.13.39 | Slc25a20 | -
Transport into the Mitochondria (Carnitine) | (15Z)-tetracosenoylcarnitine [cytosol] → (15Z)-tetracosenoylcarnitine [mitochondria] | several | 1.14.13.39 | Slc25a20 | -
Carnitine Transferase (No1) | CoA [mitochondria] + (15Z)-tetracosenoylcarnitine [mitochondria] + 2.8461e-06 prot_P52825 [cytosol] → L-carnitine [mitochondria] + (15Z)-tetracosenoyl-CoA [mitochondria] | several | - | Cpt2 | -
Carnitine Transferase (reversible) (No1) | L-carnitine [mitochondria] + (9Z,12Z,15Z,18Z,21Z)-tetracosapentaenoyl-CoA [mitochondria] + 2.8461e-06 prot_P52825 [cytosol] → CoA [mitochondria] + (9Z,12Z,15Z,18Z,21Z)-tetracosapentaenoylcarnitine [mitochondria] | several | - | Cpt2 | -
Transport into the Mitochondria (Carnitine) (reversible) | (9Z,12Z,15Z,18Z,21Z)-tetracosapentaenoylcarnitine [mitochondria] → (9Z,12Z,15Z,18Z,21Z)-tetracosapentaenoylcarnitine [cytosol] | several | - | Slc25a20 | -
Transport into the Mitochondria (Carnitine) | (9Z,12Z,15Z,18Z,21Z)-tetracosapentaenoylcarnitine [cytosol] → (9Z,12Z,15Z,18Z,21Z)-tetracosapentaenoylcarnitine [mitochondria] | several | - | Slc25a20 | -
Carnitine Transferase (No1) | CoA [mitochondria] + (9Z,12Z,15Z,18Z,21Z)-tetracosapentaenoylcarnitine [mitochondria] + 2.8461e-06 prot_P52825 [cytosol] → L-carnitine [mitochondria] + (9Z,12Z,15Z,18Z,21Z)-tetracosapentaenoyl-CoA [mitochondria] | several | - | Cpt2 | -
Carnitine Transferase (reversible) (No1) | L-carnitine [mitochondria] + (6Z,9Z,12Z,15Z,18Z)-tetracosapentaenoyl-CoA [mitochondria] + 2.8461e-06 prot_P52825 [cytosol] → CoA [mitochondria] + (6Z,9Z,12Z,15Z,18Z)-tetracosapentaenoylcarnitine [mitochondria] | several | - | Cpt2 | -
Transport into the Mitochondria (Carnitine) (reversible) | (6Z,9Z,12Z,15Z,18Z)-tetracosapentaenoylcarnitine [mitochondria] → (6Z,9Z,12Z,15Z,18Z)-tetracosapentaenoylcarnitine [cytosol] | several | 3.6.1.15 | Slc25a20 | -
Transport into the Mitochondria (Carnitine) | (6Z,9Z,12Z,15Z,18Z)-tetracosapentaenoylcarnitine [cytosol] → (6Z,9Z,12Z,15Z,18Z)-tetracosapentaenoylcarnitine [mitochondria] | several | 3.6.1.15 | Slc25a20 | -
Carnitine Transferase (No1) | CoA [mitochondria] + (6Z,9Z,12Z,15Z,18Z)-tetracosapentaenoylcarnitine [mitochondria] + 2.8461e-06 prot_P52825 [cytosol] → L-carnitine [mitochondria] + (6Z,9Z,12Z,15Z,18Z)-tetracosapentaenoyl-CoA [mitochondria] | several | - | Cpt2 | -
Carnitine Transferase (reversible) (No1) | L-carnitine [mitochondria] + (9Z,12Z,15Z,18Z)-tetracosatetraenoyl-CoA [mitochondria] + 2.8461e-06 prot_P52825 [cytosol] → CoA [mitochondria] + (9Z,12Z,15Z,18Z)-tetracosatetraenoylcarnitine [mitochondria] | several | - | Cpt2 | -
Transport into the Mitochondria (Carnitine) (reversible) | (9Z,12Z,15Z,18Z)-tetracosatetraenoylcarnitine [mitochondria] → (9Z,12Z,15Z,18Z)-tetracosatetraenoylcarnitine [cytosol] | several | - | Slc25a20 | -
Transport into the Mitochondria (Carnitine) | (9Z,12Z,15Z,18Z)-tetracosatetraenoylcarnitine [cytosol] → (9Z,12Z,15Z,18Z)-tetracosatetraenoylcarnitine [mitochondria] | several | - | Slc25a20 | -
Carnitine Transferase (No1) | CoA [mitochondria] + (9Z,12Z,15Z,18Z)-tetracosatetraenoylcarnitine [mitochondria] + 2.8461e-06 prot_P52825 [cytosol] → L-carnitine [mitochondria] + (9Z,12Z,15Z,18Z)-tetracosatetraenoyl-CoA [mitochondria] | several | - | Cpt2 | -
Transport of 11-Octadecenoyl Carnitine into the Mitochondrial Matrix (reversible) (No1) | L-carnitine [mitochondria] + 11-Octadecenoyl Coenzyme A [mitochondria] + 2.8461e-06 prot_P52825 [cytosol] → CoA [mitochondria] + 11-Octadecenoyl Carnitine [mitochondria] | several | - | Cpt2 | -
Transport of 11-Octadecenoyl Carnitine into the Mitochondrial Matrix (No1) | CoA [mitochondria] + 11-Octadecenoyl Carnitine [mitochondria] + 2.8461e-06 prot_P52825 [cytosol] → L-carnitine [mitochondria] + 11-Octadecenoyl Coenzyme A [mitochondria] | several | - | Cpt2 | -
Transport of Octadecenoyl Coenzyme A into Mitochondrial Matrix (reversible) (No1) | L-carnitine [mitochondria] + Octadecenoyl Coenzyme A [mitochondria] + 2.8461e-06 prot_P52825 [cytosol] → CoA [mitochondria] + Octadecenoyl Carnitine (Hypothetical, Position Of Double Bond Unknown) [mitochondria] | several | - | Cpt2 | -
Beta Oxidation Fatty Acid (arm) | 5 CoA + 4 FAD + 5 H2O + 5 NAD+ + 11-Octadecenoyl Coenzyme A → pmet_MA-R00780 | mitochondria | - | Acadm or Acads | -
Beta Oxidation Fatty Acid (No1) | 7.7809e-06 prot_P45952 [cytosol] + pmet_MA-R00780 [mitochondria] → 5 acetyl-CoA [mitochondria] + 4 FADH2 [mitochondria] + 5 H+ [mitochondria] + 5 NADH [mitochondria] + octanoyl-CoA [mitochondria] | several | - | Acadm | -
Beta Oxidation Fatty Acid (No2) | 6.825e-06 prot_Q07417 [cytosol] + pmet_MA-R00780 [mitochondria] → 5 acetyl-CoA [mitochondria] + 4 FADH2 [mitochondria] + 5 H+ [mitochondria] + 5 NADH [mitochondria] + octanoyl-CoA [mitochondria] | several | - | Acads | -
Fatty Acid Beta Oxidation (C18:1->C16:1), Mitochondrial (No1) | CoA [mitochondria] + FAD [mitochondria] + H2O [mitochondria] + NAD+ [mitochondria] + 11-Octadecenoyl Coenzyme A [mitochondria] + 4.9017e-08 prot_P50544 [cytosol] + 4.9017e-08 prot_Q8BMS1 [cytosol] + 4.9017e-08 prot_Q99JY0 [cytosol] → acetyl-CoA [mitochondria] + FADH2 [mitochondria] + H+ [mitochondria] + NADH [mitochondria] + palmitoleoyl-CoA [mitochondria] | several | - | Acadvl and Hadha and Hadhb | -
Beta Oxidation Fatty Acid (arm) | 4 CoA + 3 FAD + 4 H2O + 4 NAD+ + palmitoleoyl-CoA → pmet_MA-R00772 | mitochondria | - | Acadm or Acads | -
Beta Oxidation Fatty Acid (No1) | 7.7809e-06 prot_P45952 [cytosol] + pmet_MA-R00772 [mitochondria] → 4 acetyl-CoA [mitochondria] + 3 FADH2 [mitochondria] + 4 H+ [mitochondria] + 4 NADH [mitochondria] + octanoyl-CoA [mitochondria] | several | - | Acadm | -
Beta Oxidation Fatty Acid (No2) | 6.825e-06 prot_Q07417 [cytosol] + pmet_MA-R00772 [mitochondria] → 4 acetyl-CoA [mitochondria] + 3 FADH2 [mitochondria] + 4 H+ [mitochondria] + 4 NADH [mitochondria] + octanoyl-CoA [mitochondria] | several | - | Acads | -
Fatty Acid Beta Oxidation (C16:1->C14:1), Mitochondrial (No1) | CoA [mitochondria] + FAD [mitochondria] + H2O [mitochondria] + NAD+ [mitochondria] + palmitoleoyl-CoA [mitochondria] + 4.9017e-08 prot_P50544 [cytosol] + 4.9017e-08 prot_Q8BMS1 [cytosol] + 4.9017e-08 prot_Q99JY0 [cytosol] → acetyl-CoA [mitochondria] + FADH2 [mitochondria] + H+ [mitochondria] + NADH [mitochondria] + 7-Tetradecenoyl Coenzyme A [mitochondria] | several | - | Acadvl and Hadha and Hadhb | -
Fatty Acid Beta Oxidation (C14:1->C12:1), Mitochondrial (No1) | CoA [mitochondria] + FAD [mitochondria] + H2O [mitochondria] + NAD+ [mitochondria] + 7-Tetradecenoyl Coenzyme A [mitochondria] + 4.9017e-08 prot_P50544 [cytosol] + 4.9017e-08 prot_Q8BMS1 [cytosol] + 4.9017e-08 prot_Q99JY0 [cytosol] → acetyl-CoA [mitochondria] + FADH2 [mitochondria] + H+ [mitochondria] + NADH [mitochondria] + 5-Dodecenoyl Coenzyme A [mitochondria] | several | - | Acadvl and Hadha and Hadhb | -
Fatty Acid Beta Oxidation (C12:1->C10:1), Mitochondrial (No1) | CoA [mitochondria] + FAD [mitochondria] + H2O [mitochondria] + NAD+ [mitochondria] + 5-Dodecenoyl Coenzyme A [mitochondria] + 1.5288e-07 prot_P45952 [cytosol] + 1.5288e-07 prot_Q8BH95 [cytosol] + 1.5288e-07 prot_Q61425 [cytosol] + 1.5288e-07 prot_Q8BWT1 [cytosol] → acetyl-CoA [mitochondria] + FADH2 [mitochondria] + H+ [mitochondria] + NADH [mitochondria] + trans-3-decenoyl-CoA [mitochondria] | several | - | Acaa2 and Acadm and Echs1 and Hadh | -
Fatty Acid Beta Oxidation (C14:1->C14:1Oh), Mitochondrial (No1) | FAD [mitochondria] + H2O [mitochondria] + 7-Tetradecenoyl Coenzyme A [mitochondria] + 4.9017e-08 prot_P50544 [cytosol] + 4.9017e-08 prot_Q8BMS1 [cytosol] → FADH2 [mitochondria] + 3-Hydroxy Tetradecenoyl-7 Coenzyme A [mitochondria] | several | - | Acadvl and Hadha | -
Production of 3-Hydroxyhexadecenoylcoa (No1) | FAD [mitochondria] + H2O [mitochondria] + palmitoleoyl-CoA [mitochondria] + 4.9017e-08 prot_P50544 [cytosol] + 4.9017e-08 prot_Q8BMS1 [cytosol] → FADH2 [mitochondria] + 3-Hydroxyhexadecenoyl Coenzyme A [mitochondria] | several | - | Acadvl and Hadha | -
Beta Oxidation of Fatty Acid (arm) | 5 CoA + 2 FAD + 5 H2O + linolenoyl-CoA + 5 NAD+ → pmet_MA-R00789 | mitochondria | - | Acadm or Acads | -
Beta Oxidation of Fatty Acid (No1) | 7.7809e-06 prot_P45952 [cytosol] + pmet_MA-R00789 [mitochondria] → 5 acetyl-CoA [mitochondria] + 2 FADH2 [mitochondria] + 5 H+ [mitochondria] + 5 NADH [mitochondria] + octanoyl-CoA [mitochondria] | several | - | Acadm | -
Beta Oxidation of Fatty Acid (No2) | 6.825e-06 prot_Q07417 [cytosol] + pmet_MA-R00789 [mitochondria] → 5 acetyl-CoA [mitochondria] + 2 FADH2 [mitochondria] + 5 H+ [mitochondria] + 5 NADH [mitochondria] + octanoyl-CoA [mitochondria] | several | - | Acads | -
Fatty Acid Beta Oxidation (C18:3->C16:3), Mitochondrial (No1) | CoA [mitochondria] + FAD [mitochondria] + H2O [mitochondria] + linolenoyl-CoA [mitochondria] + NAD+ [mitochondria] + 4.9017e-08 prot_P50544 [cytosol] + 4.9017e-08 prot_Q8BMS1 [cytosol] + 4.9017e-08 prot_Q99JY0 [cytosol] → acetyl-CoA [mitochondria] + FADH2 [mitochondria] + H+ [mitochondria] + NADH [mitochondria] + 7,10,13-Hexadecatrienoyl Coenzyme A [mitochondria] | several | - | Acadvl and Hadha and Hadhb | -
Fatty Acid Beta Oxidation (C16:3->C14:3), Mitochondrial (No1) | CoA [mitochondria] + FAD [mitochondria] + H2O [mitochondria] + NAD+ [mitochondria] + 7,10,13-Hexadecatrienoyl Coenzyme A [mitochondria] + 4.9017e-08 prot_P50544 [cytosol] + 4.9017e-08 prot_Q8BMS1 [cytosol] + 4.9017e-08 prot_Q99JY0 [cytosol] → acetyl-CoA [mitochondria] + FADH2 [mitochondria] + H+ [mitochondria] + NADH [mitochondria] + 5,8,11-Tetradecatrienoyl Coenzyme A [mitochondria] | several | - | Acadvl and Hadha and Hadhb | -
Fatty Acid Beta Oxidation (C14:3->C12:3), Mitochondrial (No1) | CoA [mitochondria] + FAD [mitochondria] + H2O [mitochondria] + NAD+ [mitochondria] + 5,8,11-Tetradecatrienoyl Coenzyme A [mitochondria] + 4.9017e-08 prot_P50544 [cytosol] + 4.9017e-08 prot_Q8BMS1 [cytosol] + 4.9017e-08 prot_Q99JY0 [cytosol] → acetyl-CoA [mitochondria] + FADH2 [mitochondria] + H+ [mitochondria] + NADH [mitochondria] + 3,6,9-Dodecatrienoyl Coenzyme A [mitochondria] | several | - | Acadvl and Hadha and Hadhb | -
Isomerization (C12:3), Mitochondrial (No1) | 3,6,9-Dodecatrienoyl Coenzyme A [mitochondria] + 5.144e-07 prot_P42125 [cytosol] → 2,6,9-Dodecatrienoyl Coenzyme A [mitochondria] | several | - | Eci1 | -
Fatty Acid Beta Oxidation (C12:3->C10:2), Mitochondrial (No1) | CoA [mitochondria] + H2O [mitochondria] + NAD+ [mitochondria] + 2,6,9-Dodecatrienoyl Coenzyme A [mitochondria] + 1.5288e-07 prot_Q8BH95 [cytosol] + 1.5288e-07 prot_Q61425 [cytosol] + 1.5288e-07 prot_Q8BWT1 [cytosol] → acetyl-CoA [mitochondria] + H+ [mitochondria] + NADH [mitochondria] + 4,7-Decadienoyl Coenzyme A [mitochondria] | several | - | Acaa2 and Echs1 and Hadh | -
Fatty Acid Beta Oxidation (C10:2->C10:3), Mitochondrial (No1) | FAD [mitochondria] + 4,7-Decadienoyl Coenzyme A [mitochondria] + 7.7809e-06 prot_P45952 [cytosol] → FADH2 [mitochondria] + 2,4,7-Decatrienoyl Coenzyme A [mitochondria] | several | - | Acadm | -
Fatty Acid Beta Oxidation (C10:3->C10:2), Mitochondrial (No1) | H+ [mitochondria] + NADPH [mitochondria] + 2,4,7-Decatrienoyl Coenzyme A [mitochondria] + 0.0017361 prot_Q9CQ62 [cytosol] → NADP+ [mitochondria] + 3,7-Decadienoyl Coenzyme A [mitochondria] | several | - | Decr1 | -
Isomerization (C10:2), Mitochondrial (No1) | 3,7-Decadienoyl Coenzyme A [mitochondria] + 5.144e-07 prot_P42125 [cytosol] → 2,7-Decadienoyl Coenzyme A [mitochondria] | several | - | Eci1 | -
Fatty Acid Beta Oxidation (C10:2->C8:1), Mitochondrial (No1) | CoA [mitochondria] + H2O [mitochondria] + NAD+ [mitochondria] + 2,7-Decadienoyl Coenzyme A [mitochondria] + 1.5288e-07 prot_Q8BH95 [cytosol] + 1.5288e-07 prot_Q61425 [cytosol] + 1.5288e-07 prot_Q8BWT1 [cytosol] → acetyl-CoA [mitochondria] + H+ [mitochondria] + NADH [mitochondria] + 5-Octenoyl Coenzyme A [mitochondria] | several | - | Acaa2 and Echs1 and Hadh | -
Fatty Acid Beta Oxidation (C8:1->C6:1), Mitochondrial (No1) | CoA [mitochondria] + FAD [mitochondria] + H2O [mitochondria] + NAD+ [mitochondria] + 5-Octenoyl Coenzyme A [mitochondria] + 1.5288e-07 prot_P45952 [cytosol] + 1.5288e-07 prot_Q8BH95 [cytosol] + 1.5288e-07 prot_Q61425 [cytosol] + 1.5288e-07 prot_Q8BWT1 [cytosol] → acetyl-CoA [mitochondria] + FADH2 [mitochondria] + H+ [mitochondria] + NADH [mitochondria] + 3-Hexenoyl Coenzyme A [mitochondria] | several | - | Acaa2 and Acadm and Echs1 and Hadh | -
Isomerization (C6:1), Mitochondrial (No1) | 3-Hexenoyl Coenzyme A [mitochondria] + 5.144e-07 prot_P42125 [cytosol] → (2E)-hexenoyl-CoA [mitochondria] | several | - | Eci1 | -
Hydrolysis of 7, 10, 13-Hexadecatrienoylcoa to 7, 10, 13-Hexadecatrienoic Acid (arm) | H2O + 7,10,13-Hexadecatrienoyl Coenzyme A → pmet_MA-R11740 | mitochondria | - | Acot13 or Acot2 or Acot7 or Acot8 | -
Hydrolysis of 7, 10, 13-Hexadecatrienoylcoa to 7, 10, 13-Hexadecatrienoic Acid (No1) | 6.1728e-07 prot_Q9CQR4 [cytosol] + pmet_MA-R11740 [mitochondria] → CoA [mitochondria] + H+ [mitochondria] + (Z,Z,Z)-7,10,13-Hexadecatrienoic Acid [mitochondria] | several | - | Acot13 | -
Hydrolysis of 7, 10, 13-Hexadecatrienoylcoa to 7, 10, 13-Hexadecatrienoic Acid (No2) | 6.1728e-07 prot_Q9QYR9 [cytosol] + pmet_MA-R11740 [mitochondria] → CoA [mitochondria] + H+ [mitochondria] + (Z,Z,Z)-7,10,13-Hexadecatrienoic Acid [mitochondria] | several | - | Acot2 | -
Hydrolysis of 7, 10, 13-Hexadecatrienoylcoa to 7, 10, 13-Hexadecatrienoic Acid (No3) | 6.1728e-07 prot_Q91V12 [cytosol] + pmet_MA-R11740 [mitochondria] → CoA [mitochondria] + H+ [mitochondria] + (Z,Z,Z)-7,10,13-Hexadecatrienoic Acid [mitochondria] | several | - | Acot7 | -
Hydrolysis of 7, 10, 13-Hexadecatrienoylcoa to 7, 10, 13-Hexadecatrienoic Acid (No4) | 6.1728e-07 prot_P58137 [cytosol] + pmet_MA-R11740 [mitochondria] → CoA [mitochondria] + H+ [mitochondria] + (Z,Z,Z)-7,10,13-Hexadecatrienoic Acid [mitochondria] | several | - | Acot8 | -
Beta Oxidation Fatty Acid (arm) | 5 CoA + 4 FAD + 5 H2O + 5 NAD+ + oleoyl-CoA → pmet_MA-R00784 | mitochondria | - | Acadm or Acads | -
Beta Oxidation Fatty Acid (No1) | 7.7809e-06 prot_P45952 [cytosol] + pmet_MA-R00784 [mitochondria] → 5 acetyl-CoA [mitochondria] + 4 FADH2 [mitochondria] + 5 H+ [mitochondria] + 5 NADH [mitochondria] + octanoyl-CoA [mitochondria] | several | - | Acadm | -
Beta Oxidation Fatty Acid (No2) | 6.825e-06 prot_Q07417 [cytosol] + pmet_MA-R00784 [mitochondria] → 5 acetyl-CoA [mitochondria] + 4 FADH2 [mitochondria] + 5 H+ [mitochondria] + 5 NADH [mitochondria] + octanoyl-CoA [mitochondria] | several | - | Acads | -
Fatty Acid Beta Oxidation (C18:1->C18:1Oh), Mitochondrial (No1) | FAD [mitochondria] + H2O [mitochondria] + Octadecenoyl Coenzyme A [mitochondria] + 4.9017e-08 prot_P50544 [cytosol] + 4.9017e-08 prot_Q8BMS1 [cytosol] → FADH2 [mitochondria] + 3-Hydroxyoctadecenoyl Coenzyme A [mitochondria] | several | - | Acadvl and Hadha | -
Transport of Octadecenoyl Coenzyme A into Mitochondrial Matrix (No2) | 2.8461e-06 prot_Q924X2 + pmet_MA-R06696 → CoA + Octadecenoyl Carnitine (Hypothetical, Position Of Double Bond Unknown) | cytosol | - | Cpt1b | -
Transport of Octadecenoyl Coenzyme A into Mitochondrial Matrix (No3) | 2.8461e-06 prot_Q8BGD5 + pmet_MA-R06696 → CoA + Octadecenoyl Carnitine (Hypothetical, Position Of Double Bond Unknown) | cytosol | - | Cpt1c | -
Transport of 11-Octadecenoyl Carnitine into the Mitochondrial Matrix (reversible) (No2) | 2.8461e-06 prot_Q924X2 + pmet_MA-R06598_REV → L-carnitine + 11-Octadecenoyl Coenzyme A | cytosol | - | Cpt1b | -
Transport of 11-Octadecenoyl Carnitine into the Mitochondrial Matrix (reversible) (No3) | 2.8461e-06 prot_Q8BGD5 + pmet_MA-R06598_REV → L-carnitine + 11-Octadecenoyl Coenzyme A | cytosol | - | Cpt1c | -
Transport of 11-Octadecenoyl Carnitine into the Mitochondrial Matrix (No2) | 2.8461e-06 prot_Q924X2 + pmet_MA-R06598 → CoA + 11-Octadecenoyl Carnitine | cytosol | - | Cpt1b | -
Transport of 11-Octadecenoyl Carnitine into the Mitochondrial Matrix (No3) | 2.8461e-06 prot_Q8BGD5 + pmet_MA-R06598 → CoA + 11-Octadecenoyl Carnitine | cytosol | - | Cpt1c | -
Production of Glutaryl Carnitine (reversible) (No2) | 2.8461e-06 prot_Q924X2 + pmet_MA-R05991_REV → H+ + L-carnitine + glutaryl-CoA | cytosol | - | Cpt1b | -
Production of Glutaryl Carnitine (reversible) (No3) | 2.8461e-06 prot_Q8BGD5 + pmet_MA-R05991_REV → H+ + L-carnitine + glutaryl-CoA | cytosol | - | Cpt1c | -
Production of Glutaryl Carnitine (No2) | 0.0023742 prot_Q924X2 + pmet_MA-R05991 → CoA + Glutaryl Carnitine | cytosol | - | Cpt1b | -
Production of Glutaryl Carnitine (No3) | 0.0023742 prot_Q8BGD5 + pmet_MA-R05991 → CoA + Glutaryl Carnitine | cytosol | - | Cpt1c | -
Succ->C4Dcc (reversible) (No2) | 2.8461e-06 prot_Q924X2 + pmet_MA-R05456_REV → L-carnitine + succinyl-CoA | cytosol | - | Cpt1b | -
Succ->C4Dcc (reversible) (No3) | 2.8461e-06 prot_Q8BGD5 + pmet_MA-R05456_REV → L-carnitine + succinyl-CoA | cytosol | - | Cpt1c | -
Production of Succinyl Carnitine (reversible) (No1) | CoA [peroxisome] + Succinyl Carnitine [peroxisome] + 0.00075689 prot_Q9DC50 [cytosol] → L-carnitine [peroxisome] + succinyl-CoA [peroxisome] | several | - | Crot | -
Carnitine Dimethyl Nonanoyl Transferase, Revsible, Peroxisomal (arm) | L-carnitine + 4,8-Dimethylnonanoyl Coenzyme A → pmet_MA-R00139 | peroxisome | - | Crat or Crot | -
Carnitine Dimethyl Nonanoyl Transferase, Revsible, Peroxisomal (No1) | 2.8461e-06 prot_P47934 [cytosol] + pmet_MA-R00139 [peroxisome] → CoA [peroxisome] + 4,8-dimethylnonanoylcarnitine [peroxisome] | several | - | Crat | -
Carnitine Dimethyl Nonanoyl Transferase, Revsible, Peroxisomal (reversible) (arm) | CoA + 4,8-dimethylnonanoylcarnitine → pmet_MA-R00139_REV | peroxisome | - | Crat or Crot | -
Carnitine Dimethyl Nonanoyl Transferase, Revsible, Peroxisomal (reversible) (No1) | 2.8461e-06 prot_P47934 [cytosol] + pmet_MA-R00139_REV [peroxisome] → L-carnitine [peroxisome] + 4,8-Dimethylnonanoyl Coenzyme A [peroxisome] | several | - | Crat | -
Palmitoyl Coenzyme A:L-Carnitine O-Palmitoyltransferase (No1) | L-carnitine [peroxisome] + palmitoyl-CoA [peroxisome] + 2.8461e-06 prot_P97742 [cytosol] + 2.8461e-06 prot_P52825 [cytosol] → CoA [peroxisome] + L-palmitoylcarnitine [peroxisome] | several | - | Cpt1a and Cpt2 | -
Palmitoyl Coenzyme A:L-Carnitine O-Palmitoyltransferase (reversible) (No1) | CoA [peroxisome] + L-palmitoylcarnitine [peroxisome] + 2.8461e-06 prot_P97742 [cytosol] + 2.8461e-06 prot_P52825 [cytosol] → L-carnitine [peroxisome] + palmitoyl-CoA [peroxisome] | several | - | Cpt1a and Cpt2 | -
Palmitoyl Coenzyme A:L-Carnitine O-Palmitoyltransferase (No1) | L-carnitine [peroxisome] + linoleoyl-CoA [peroxisome] + 2.8461e-06 prot_P97742 [cytosol] + 2.8461e-06 prot_P52825 [cytosol] → CoA [peroxisome] + linoleic-carnitine [peroxisome] | several | - | Cpt1a and Cpt2 | -
Palmitoyl Coenzyme A:L-Carnitine O-Palmitoyltransferase (No1) | arachidonyl-CoA [peroxisome] + L-carnitine [peroxisome] + 2.8461e-06 prot_P97742 [cytosol] + 2.8461e-06 prot_P52825 [cytosol] → CoA [peroxisome] + arachidonyl-carnitine [peroxisome] | several | - | Cpt1a and Cpt2 | -
Production of Adipoyl Carnitine (No1) | L-carnitine [peroxisome] + Adipoyl Coenzyme A [peroxisome] + 0.00075689 prot_Q9DC50 [cytosol] → CoA [peroxisome] + Adipoyl Carnitine [peroxisome] | several | - | Crot | -
Production of Adipoyl Carnitine (reversible) (No1) | CoA [peroxisome] + Adipoyl Carnitine [peroxisome] + 0.00075689 prot_Q9DC50 [cytosol] → L-carnitine [peroxisome] + Adipoyl Coenzyme A [peroxisome] | several | - | Crot | -
Thioesterification of Adipoyl Coenzyme A for Release into Cytosol (No1) | H2O [peroxisome] + Adipoyl Coenzyme A [peroxisome] + 6.1728e-07 prot_P58137 [cytosol] → CoA [peroxisome] + H+ [peroxisome] + Adipic Acid [peroxisome] | several | - | Acot8 | -
Transport into Cytosol (Diffusion) | Adipic Acid [peroxisome] → Adipic Acid [cytosol] | several | - | - | -
Activation of Adipic Acid for Formation of Adipoyl Carnitine | ATP + CoA + Adipic Acid → AMP + PPi + Adipoyl Coenzyme A | cytosol | - | - | -
Transport into Cytosol (Diffusion) (reversible) | Adipic Acid [cytosol] → Adipic Acid [peroxisome] | several | - | - | -
Fatty Acid Beta Oxidation (C6Dc->C4Dc), Peroxisomal (arm) | CoA + H2O + NAD+ + O2 + Adipoyl Coenzyme A → pmet_MA-R06285 | peroxisome | - | (Acaa1a and Acox1 and Ehhadh and Hsd17b4) or (Acaa1b and Acox1 and Ehhadh and Hsd17b4) | -
Fatty Acid Beta Oxidation (C6Dc->C4Dc), Peroxisomal (No1) | 1.5288e-07 prot_Q9R0H0 [cytosol] + 1.5288e-07 prot_Q9DBM2 [cytosol] + 1.5288e-07 prot_P51660 [cytosol] + 1.5288e-07 prot_Q921H8 [cytosol] + pmet_MA-R06285 [peroxisome] → acetyl-CoA [peroxisome] + H+ [peroxisome] + H2O2 [peroxisome] + NADH [peroxisome] + succinyl-CoA [peroxisome] | several | - | Acaa1a and Acox1 and Ehhadh and Hsd17b4 | -
Acetyl Coenzyme A C-Acyltransferase (reversible) (arm) | acetyl-CoA + (7Z,10Z,13Z,16Z)-docosatetraenoyl-CoA → pmet_MA-R03483_REV | peroxisome | - | Acaa1a or Acaa1b | -
Acetyl Coenzyme A C-Acyltransferase (reversible) (No1) | 0.00019841 prot_Q921H8 [cytosol] + pmet_MA-R03483_REV [peroxisome] → 3-oxo-all-cis-6,9,12,15,18-tetracosapentaenoyl-CoA [peroxisome] + CoA [peroxisome] + 2 H+ [peroxisome] | several | - | Acaa1a | -
Acetyl Coenzyme A C-Acyltransferase (arm) | 3-oxo-all-cis-6,9,12,15,18-tetracosapentaenoyl-CoA + CoA + 2 H+ → pmet_MA-R03483 | peroxisome | - | Acaa1a or Acaa1b | -
Acetyl Coenzyme A C-Acyltransferase (No1) | 1.8769e-05 prot_Q921H8 [cytosol] + pmet_MA-R03483 [peroxisome] → acetyl-CoA [peroxisome] + (7Z,10Z,13Z,16Z)-docosatetraenoyl-CoA [peroxisome] | several | - | Acaa1a | -
Beta Oxidation of Long Chain Fatty Acid (arm) | CoA + H2O + NAD+ + O2 + (7Z,10Z,13Z,16Z)-docosatetraenoyl-CoA → pmet_MA-R00952 | peroxisome | - | (Acaa1a and Acox1 and Ehhadh) or (Acaa1b and Acox1 and Ehhadh) or (Acaa1a and Acox1 and Hsd17b4) or (Acaa1b and Acox1 and Hsd17b4) | -
Beta Oxidation of Long Chain Fatty Acid (No1) | 1.5288e-07 prot_Q9R0H0 [cytosol] + 1.5288e-07 prot_Q9DBM2 [cytosol] + 1.5288e-07 prot_Q921H8 [cytosol] + pmet_MA-R00952 [peroxisome] → acetyl-CoA [peroxisome] + arachidonyl-CoA [peroxisome] + H+ [peroxisome] + H2O2 [peroxisome] + NADH [peroxisome] | several | - | Acaa1a and Acox1 and Ehhadh | -
Beta Oxidation of Long Chain Fatty Acid (No2) | 1.5288e-07 prot_Q9R0H0 [cytosol] + 1.5288e-07 prot_Q9DBM2 [cytosol] + 1.5288e-07 prot_Q8VCH0 [cytosol] + pmet_MA-R00952 [peroxisome] → acetyl-CoA [peroxisome] + arachidonyl-CoA [peroxisome] + H+ [peroxisome] + H2O2 [peroxisome] + NADH [peroxisome] | several | - | Acaa1b and Acox1 and Ehhadh | -
Beta Oxidation of Long Chain Fatty Acid (No3) | 1.4172e-06 prot_Q9R0H0 [cytosol] + 1.4172e-06 prot_P51660 [cytosol] + 1.4172e-06 prot_Q921H8 [cytosol] + pmet_MA-R00952 [peroxisome] → acetyl-CoA [peroxisome] + arachidonyl-CoA [peroxisome] + H+ [peroxisome] + H2O2 [peroxisome] + NADH [peroxisome] | several | - | Acaa1a and Acox1 and Hsd17b4 | -
Beta Oxidation of Long Chain Fatty Acid (No4) | 1.4172e-06 prot_Q9R0H0 [cytosol] + 1.4172e-06 prot_P51660 [cytosol] + 1.4172e-06 prot_Q8VCH0 [cytosol] + pmet_MA-R00952 [peroxisome] → acetyl-CoA [peroxisome] + arachidonyl-CoA [peroxisome] + H+ [peroxisome] + H2O2 [peroxisome] + NADH [peroxisome] | several | - | Acaa1b and Acox1 and Hsd17b4 | -
Peroxisomal Acyl Coenzyme A Thioesterase (No1) | H2O [peroxisome] + (7Z,10Z,13Z,16Z)-docosatetraenoyl-CoA [peroxisome] + 6.1728e-07 prot_Q9QYR9 [cytosol] → CoA [peroxisome] + H+ [peroxisome] + adrenic acid [peroxisome] | several | - | Acot2 | -
Acetyl Coenzyme A C-Acyltransferase (No2) | 1.8769e-05 prot_Q8VCH0 [cytosol] + pmet_MA-R03483 [peroxisome] → acetyl-CoA [peroxisome] + (7Z,10Z,13Z,16Z)-docosatetraenoyl-CoA [peroxisome] | several | - | Acaa1b | -
Acetyl Coenzyme A C-Acyltransferase (reversible) (No2) | 0.00019841 prot_Q8VCH0 [cytosol] + pmet_MA-R03483_REV [peroxisome] → 3-oxo-all-cis-6,9,12,15,18-tetracosapentaenoyl-CoA [peroxisome] + CoA [peroxisome] + 2 H+ [peroxisome] | several | - | Acaa1b | -
Production of Succinyl Carnitine (No1) | L-carnitine [peroxisome] + succinyl-CoA [peroxisome] + 0.00075689 prot_Q9DC50 [cytosol] → CoA [peroxisome] + Succinyl Carnitine [peroxisome] | several | - | Crot | -
Thioesterification of Succinyl Coenzyme A for Release into Cytosol (arm) | H2O + succinyl-CoA → pmet_MA-R06852 | peroxisome | - | Acot4 or Acot8 | -
Thioesterification of Succinyl Coenzyme A for Release into Cytosol (No1) | 6.1728e-07 prot_Q8BWN8 [cytosol] + pmet_MA-R06852 [peroxisome] → CoA [peroxisome] + H+ [peroxisome] + succinate [peroxisome] | several | - | Acot4 | -
Thioesterification of Succinyl Coenzyme A for Release into Cytosol (No2) | 6.1728e-07 prot_P58137 [cytosol] + pmet_MA-R06852 [peroxisome] → CoA [peroxisome] + H+ [peroxisome] + succinate [peroxisome] | several | - | Acot8 | -
Fatty Acid Beta Oxidation (C6Dc->C4Dc), Peroxisomal (No2) | 1.5288e-07 prot_Q9R0H0 [cytosol] + 1.5288e-07 prot_Q9DBM2 [cytosol] + 1.5288e-07 prot_P51660 [cytosol] + 1.5288e-07 prot_Q8VCH0 [cytosol] + pmet_MA-R06285 [peroxisome] → acetyl-CoA [peroxisome] + H+ [peroxisome] + H2O2 [peroxisome] + NADH [peroxisome] + succinyl-CoA [peroxisome] | several | - | Acaa1b and Acox1 and Ehhadh and Hsd17b4 | -
Formation of 3-Hydroxy-Adipoyl Coa (arm) | H2O + O2 + Adipoyl Coenzyme A → pmet_MA-R11529 | peroxisome | - | (Acox1 and Ech1) or (Acox1 and Ehhadh) | -
Formation of 3-Hydroxy-Adipoyl Coa (No1) | 5.6805e-08 prot_Q9R0H0 [cytosol] + 5.6805e-08 prot_O35459 [cytosol] + pmet_MA-R11529 [peroxisome] → H2O2 [peroxisome] + 3-Hydroxy-Adipoyl Coenzyme A [peroxisome] | several | - | Acox1 and Ech1 | -
Formation of 3-Hydroxy-Adipate | H2O + 3-Hydroxy-Adipoyl Coenzyme A → CoA + H+ + 3-Hydroxy-Adipate | peroxisome | - | - | -
Formation of 3-Hydroxy-Adipoyl Coa (No2) | 4.9017e-08 prot_Q9R0H0 [cytosol] + 4.9017e-08 prot_Q9DBM2 [cytosol] + pmet_MA-R11529 [peroxisome] → H2O2 [peroxisome] + 3-Hydroxy-Adipoyl Coenzyme A [peroxisome] | several | - | Acox1 and Ehhadh | -
Production of Dodecanedioyl Carnitine (No1) | L-carnitine [peroxisome] + Dodecanedioyl Coenzyme A [peroxisome] + 0.00075689 prot_Q9DC50 [cytosol] → CoA [peroxisome] + Dodecanedioyl Carnitine [peroxisome] | several | - | Crot | -
Production of Dodecanedioyl Carnitine (reversible) (No1) | CoA [peroxisome] + Dodecanedioyl Carnitine [peroxisome] + 0.00075689 prot_Q9DC50 [cytosol] → L-carnitine [peroxisome] + Dodecanedioyl Coenzyme A [peroxisome] | several | - | Crot | -
Fatty Acid Beta Oxidation (C12Dc->C10Dc), Peroxisomal (arm) | CoA + H2O + NAD+ + O2 + Dodecanedioyl Coenzyme A → pmet_MA-R05100 | peroxisome | - | (Acaa1a and Acox1 and Ehhadh and Hsd17b4) or (Acaa1b and Acox1 and Ehhadh and Hsd17b4) | -
Fatty Acid Beta Oxidation (C12Dc->C10Dc), Peroxisomal (No1) | 1.5288e-07 prot_Q9R0H0 [cytosol] + 1.5288e-07 prot_Q9DBM2 [cytosol] + 1.5288e-07 prot_P51660 [cytosol] + 1.5288e-07 prot_Q921H8 [cytosol] + pmet_MA-R05100 [peroxisome] → acetyl-CoA [peroxisome] + H+ [peroxisome] + H2O2 [peroxisome] + NADH [peroxisome] + Sebacoyl Coenzyme A [peroxisome] | several | - | Acaa1a and Acox1 and Ehhadh and Hsd17b4 | -
Fatty Acid Beta Oxidation (C10Dc->C8Dc) (arm) | CoA + H2O + NAD+ + O2 + Sebacoyl Coenzyme A → pmet_MA-R05026 | peroxisome | - | (Acaa1a and Acox1 and Ehhadh and Hsd17b4) or (Acaa1b and Acox1 and Ehhadh and Hsd17b4) | -
Fatty Acid Beta Oxidation (C10Dc->C8Dc) (No1) | 1.5288e-07 prot_Q9R0H0 [cytosol] + 1.5288e-07 prot_Q9DBM2 [cytosol] + 1.5288e-07 prot_P51660 [cytosol] + 1.5288e-07 prot_Q921H8 [cytosol] + pmet_MA-R05026 [peroxisome] → acetyl-CoA [peroxisome] + H+ [peroxisome] + H2O2 [peroxisome] + NADH [peroxisome] + Suberyl Coenzyme A [peroxisome] | several | - | Acaa1a and Acox1 and Ehhadh and Hsd17b4 | -
Fatty Acid Beta Oxidation (C8Dc->C6Dc), Peroxisomal (arm) | CoA + H2O + NAD+ + O2 + Suberyl Coenzyme A → pmet_MA-R06345 | peroxisome | - | (Acaa1a and Acox1 and Ehhadh and Hsd17b4) or (Acaa1b and Acox1 and Ehhadh and Hsd17b4) | -
Fatty Acid Beta Oxidation (C8Dc->C6Dc), Peroxisomal (No1) | 1.5288e-07 prot_Q9R0H0 [cytosol] + 1.5288e-07 prot_Q9DBM2 [cytosol] + 1.5288e-07 prot_P51660 [cytosol] + 1.5288e-07 prot_Q921H8 [cytosol] + pmet_MA-R06345 [peroxisome] → acetyl-CoA [peroxisome] + H+ [peroxisome] + H2O2 [peroxisome] + NADH [peroxisome] + Adipoyl Coenzyme A [peroxisome] | several | - | Acaa1a and Acox1 and Ehhadh and Hsd17b4 | -
Fatty Acid Beta Oxidation (C8Dc->C6Dc), Peroxisomal (No2) | 1.5288e-07 prot_Q9R0H0 [cytosol] + 1.5288e-07 prot_Q9DBM2 [cytosol] + 1.5288e-07 prot_P51660 [cytosol] + 1.5288e-07 prot_Q8VCH0 [cytosol] + pmet_MA-R06345 [peroxisome] → acetyl-CoA [peroxisome] + H+ [peroxisome] + H2O2 [peroxisome] + NADH [peroxisome] + Adipoyl Coenzyme A [peroxisome] | several | - | Acaa1b and Acox1 and Ehhadh and Hsd17b4 | -
Thioesterification of Suberyl Coenzyme A for Release into Cytosol (No1) | H2O [peroxisome] + Suberyl Coenzyme A [peroxisome] + 6.1728e-07 prot_P58137 [cytosol] → CoA [peroxisome] + H+ [peroxisome] + Suberic Acid [peroxisome] | several | - | Acot8 | -
Transport of Suberic Acid into Cytosol (Diffusion) | Suberic Acid [peroxisome] → Suberic Acid [cytosol] | several | - | - | -
Activation of Suberic Acid for Formation of Suberyl Carnitine | ATP + CoA + Suberic Acid → AMP + PPi + Suberyl Coenzyme A | cytosol | - | - | -
Transport of Suberic Acid into Cytosol (Diffusion) (reversible) | Suberic Acid [cytosol] → Suberic Acid [peroxisome] | several | - | - | -
Production of Suberyl Carnitine (No1) | L-carnitine [peroxisome] + Suberyl Coenzyme A [peroxisome] + 0.00075689 prot_Q9DC50 [cytosol] → CoA [peroxisome] + Suberyl Carnitine [peroxisome] | several | - | Crot | -
Production of Suberyl Carnitine (reversible) (No1) | CoA [peroxisome] + Suberyl Carnitine [peroxisome] + 0.00075689 prot_Q9DC50 [cytosol] → L-carnitine [peroxisome] + Suberyl Coenzyme A [peroxisome] | several | - | Crot | -
Production of Sebacoyl Carnitine (No1) | L-carnitine [peroxisome] + Sebacoyl Coenzyme A [peroxisome] + 0.00075689 prot_Q9DC50 [cytosol] → CoA [peroxisome] + Sebacoyl Carnitine [peroxisome] | several | - | Crot | -
Production of Sebacoyl Carnitine (reversible) (No1) | CoA [peroxisome] + Sebacoyl Carnitine [peroxisome] + 0.00075689 prot_Q9DC50 [cytosol] → L-carnitine [peroxisome] + Sebacoyl Coenzyme A [peroxisome] | several | - | Crot | -
Thioesterification of Sebacoylcoa for Release into Cytosol (No1) | H2O [peroxisome] + Sebacoyl Coenzyme A [peroxisome] + 6.1728e-07 prot_P58137 [cytosol] → CoA [peroxisome] + H+ [peroxisome] + Sebacicacid [peroxisome] | several | - | Acot8 | -
Transport of Sebacic Acid into Cytosol (Diffusion) | Sebacicacid [peroxisome] → Sebacicacid [cytosol] | several | - | - | -
Activation of Sebacic Acidd | ATP + CoA + Sebacicacid → AMP + PPi + Sebacoyl Coenzyme A | cytosol | - | - | -
Transport of Sebacic Acid into Cytosol (Diffusion) (reversible) | Sebacicacid [cytosol] → Sebacicacid [peroxisome] | several | - | - | -
Formation of 3-Hydroxy-Sebacoyl Coa (arm) | H2O + O2 + Sebacoyl Coenzyme A → pmet_MA-R11534 | peroxisome | - | (Acox1 and Ech1) or (Acox1 and Ehhadh) | -
Formation of 3-Hydroxy-Sebacoyl Coa (No1) | 5.6805e-08 prot_Q9R0H0 [cytosol] + 5.6805e-08 prot_O35459 [cytosol] + pmet_MA-R11534 [peroxisome] → H2O2 [peroxisome] + 3-Hydroxy-Sebacoyl Coenzyme A [peroxisome] | several | - | Acox1 and Ech1 | -
Formation of 3-Hydroxy-Sebacic Acid | H2O + 3-Hydroxy-Sebacoyl Coenzyme A → CoA + H+ + 3-Hydroxy-Sebacic Acid | peroxisome | - | - | -
Formation of 3-Hydroxy-Sebacoyl Coa (No2) | 4.9017e-08 prot_Q9R0H0 [cytosol] + 4.9017e-08 prot_Q9DBM2 [cytosol] + pmet_MA-R11534 [peroxisome] → H2O2 [peroxisome] + 3-Hydroxy-Sebacoyl Coenzyme A [peroxisome] | several | - | Acox1 and Ehhadh | -
Formation of 3-Hydoxy-Suberyl Coa (arm) | H2O + O2 + Suberyl Coenzyme A → pmet_MA-R11539 | peroxisome | - | (Acox1 and Ech1) or (Acox1 and Ehhadh) | -
Formation of 3-Hydoxy-Suberyl Coa (No1) | 5.6805e-08 prot_Q9R0H0 [cytosol] + 5.6805e-08 prot_O35459 [cytosol] + pmet_MA-R11539 [peroxisome] → H2O2 [peroxisome] + 3-Hydoxy-Suberyl Coenzyme A [peroxisome] | several | - | Acox1 and Ech1 | -
Formation of 3-Hydoxy-Suberic Acid | H2O + 3-Hydoxy-Suberyl Coenzyme A → CoA + H+ + 3-Hydoxy-Suberic Acid | peroxisome | - | - | -
Formation of 3-Hydoxy-Suberyl Coa (No2) | 4.9017e-08 prot_Q9R0H0 [cytosol] + 4.9017e-08 prot_Q9DBM2 [cytosol] + pmet_MA-R11539 [peroxisome] → H2O2 [peroxisome] + 3-Hydoxy-Suberyl Coenzyme A [peroxisome] | several | - | Acox1 and Ehhadh | -
Fatty Acid Beta Oxidation (C10Dc->C8Dc) (No2) | 1.5288e-07 prot_Q9R0H0 [cytosol] + 1.5288e-07 prot_Q9DBM2 [cytosol] + 1.5288e-07 prot_P51660 [cytosol] + 1.5288e-07 prot_Q8VCH0 [cytosol] + pmet_MA-R05026 [peroxisome] → acetyl-CoA [peroxisome] + H+ [peroxisome] + H2O2 [peroxisome] + NADH [peroxisome] + Suberyl Coenzyme A [peroxisome] | several | - | Acaa1b and Acox1 and Ehhadh and Hsd17b4 | -
Fatty Acid Beta Oxidation (C12Dc->C10Dc), Peroxisomal (No2) | 1.5288e-07 prot_Q9R0H0 [cytosol] + 1.5288e-07 prot_Q9DBM2 [cytosol] + 1.5288e-07 prot_P51660 [cytosol] + 1.5288e-07 prot_Q8VCH0 [cytosol] + pmet_MA-R05100 [peroxisome] → acetyl-CoA [peroxisome] + H+ [peroxisome] + H2O2 [peroxisome] + NADH [peroxisome] + Sebacoyl Coenzyme A [peroxisome] | several | - | Acaa1b and Acox1 and Ehhadh and Hsd17b4 | -
Beta Oxidation of Long Chain Fatty Acid (arm) | 4 CoA + 4 H2O + 4 NAD+ + 4 O2 + palmitoyl-CoA → pmet_MA-R00759 | peroxisome | - | (Acaa1a and Acox1 and Ehhadh) or (Acaa1b and Acox1 and Ehhadh) or (Acaa1a and Acox1 and Hsd17b4) or (Acaa1b and Acox1 and Hsd17b4) | -
Beta Oxidation of Long Chain Fatty Acid (No1) | 6.1151e-07 prot_Q9R0H0 [cytosol] + 6.1151e-07 prot_Q9DBM2 [cytosol] + 6.1151e-07 prot_Q921H8 [cytosol] + pmet_MA-R00759 [peroxisome] → 4 acetyl-CoA [peroxisome] + 4 H+ [peroxisome] + 4 H2O2 [peroxisome] + 4 NADH [peroxisome] + octanoyl-CoA [peroxisome] | several | - | Acaa1a and Acox1 and Ehhadh | -